A KEGG organism pathway
Organism: Lysobacter capsici (Prokaryotes > Bacteria > other Gammaproteobacteria > Lysobacter)
Genes are placed on KEGG's reference pathway by orthology. The organism may not use every step.

Reaction sequence 1:
1) Sulfate => Adenylyl sulfate. ATP + Sulfate <=> Diphosphate + Adenylyl sulfate (R00529, EC 2.7.7.4). Catalysed by bifunctional enzyme CysN/CysC: cysC (LC55x_1370); sulfate adenylyltransferase subunit 2: cysD (LC55x_1369).
2) Adenylyl sulfate => 3'-Phosphoadenylyl sulfate. ATP + Adenylyl sulfate <=> ADP + 3'-Phosphoadenylyl sulfate (R00509, EC 2.7.1.25). Catalysed by bifunctional enzyme CysN/CysC: cysC.
3) 3'-Phosphoadenylyl sulfate => Sulfite. Thioredoxin + 3'-Phosphoadenylyl sulfate <=> Thioredoxin disulfide + Sulfite + Adenosine 3',5'-bisphosphate (R02021, EC 1.8.4.8). Catalysed by phosphoadenosine phosphosulfate reductase: cysH (LC55x_1366).
4) Sulfite => Hydrogen sulfide. Hydrogen sulfide + 3 NADP+ + 3 H2O <=> Sulfite + 3 NADPH + 3 H+ (R00858, EC 1.8.1.2). Catalysed by sulfite reductase (NADPH) flavoprotein alpha-component: LC55x_1368, LC55x_1390; sulfite reductase (NADPH) hemoprotein beta-component: cysI (LC55x_1367).

Further reactions:
Hydrogen sulfide => L-Cysteine. O-Acetyl-L-serine + Hydrogen sulfide <=> L-Cysteine + Acetate (R00897, EC 2.5.1.47). Catalysed by cysteine synthase: cysK (LC55x_1099), cysK (LC55x_1363), cysK (LC55x_2696).

Name of this pathway: Sulfur cycle - Lysobacter capsici
KEGG pathway lcp01320
Class: Pathway map

Sulfur is one of the six most common chemical elements CHNOPS that constitute living organisms. This map shows a biogeochemical cycle of sulfur compounds and how different microorganisms are responsible for chemical transformations under different environments including atmospheric, hydrospheric and lithospheric environments. Details of chemical reactions and responsible enzymes are shown in map00920 for Sulfur metabolism. Here chemical transformations are represented by KEGG modules, including sulfur reduction from elemental sulfur to hydrogen sulfide by sulfur-reducing bacteria and archaea, sulfide oxidation from hydrogen sulfide to elemental sulfur by sulfur-oxidizing phototrophs, sulfur oxidataion from thiosulfate to sulfate by sulfur-oxidizing chemotrophs, dissimilatory sulfate reduction by sulfate-reducing bacteria and archaea, and assimilatory sulfate reduction by both prokaryotes and eukaryotes excluding animals.

Modules complete in this genome:
Assimilatory sulfate reduction, sulfate => H2S (M00176)
